Pathway: Streptomycin biosynthesis - Enterococcus faecalis ATCC 29212
KEGG pathway efq00521
Organism: Enterococcus faecalis ATCC 29212 (Prokaryotes > Bacteria > Bacilli > Enterococcus)
Genes are placed on KEGG's reference pathway by orthology. The organism may not use every step.
Class: Metabolism > Biosynthesis of other secondary metabolites

[dTDP-L-Rha biosynthesis, Glc-1P => dTDP-L-Rha (module M00793, complete in this genome)]
1) D-Glucose 1-phosphate => dTDP-glucose. dTTP + D-Glucose 1-phosphate <=> Diphosphate + dTDP-glucose (R02328, EC 2.7.7.24). Catalysed by glucose-1-phosphate thymidylyltransferase: rfbA (DR75_1025).
2) dTDP-glucose => dTDP-4-oxo-6-deoxy-D-glucose. dTDP-glucose <=> dTDP-4-oxo-6-deoxy-D-glucose + H2O (R06513, EC 4.2.1.46). Catalysed by dTDP-glucose 4,6-dehydratase: rfbB (DR75_1023).
3) dTDP-4-oxo-6-deoxy-D-glucose <=> dTDP-4-dehydro-beta-L-rhamnose (R06514, EC 5.1.3.13). Catalysed by dTDP-4-dehydrorhamnose 3,5-epimerase: rfbC (DR75_1024).
4) dTDP-4-dehydro-beta-L-rhamnose => dTDP-L-rhamnose. dTDP-L-rhamnose + NADP+ <=> dTDP-4-dehydro-beta-L-rhamnose + NADPH + H+ (R02777, EC 1.1.1.133). Catalysed by dTDP-4-dehydrorhamnose reductase: rfbD (DR75_1022).

[Further reactions]
- D-Glucose 1-phosphate <=> D-Glucose 6-phosphate (R08639, EC 5.4.2.2). Catalysed by phosphoglucomutase: DR75_1171.
- 1D-myo-Inositol 3-phosphate => myo-Inositol. 1D-myo-Inositol 3-phosphate + H2O <=> myo-Inositol + Orthophosphate (R01187, EC 3.1.3.25). Catalysed by myo-inositol-1(or 4)-monophosphatase: DR75_1208.
- D-Glucose => D-Glucose 6-phosphate. ATP + D-Glucose <=> ADP + D-Glucose 6-phosphate (R00299, EC 2.7.1.2). Catalysed by glucokinase: DR75_1479.

[Modules complete in this genome]
- dTDP-L-Rha biosynthesis, Glc-1P => dTDP-L-Rha (M00793)
